One subsystem of iYLI647 (erik40021/Modeling_iGEM), a genome-scale metabolic model of an organism or community that the file does not name: 15 reactions.

1. aspartate kinase irreversible
   L_Aspartate + ATP => 4 Phospho L aspartate + ADP  (cytoplasm)

2. aspartate semialdehyde dehydrogenase irreversible
   4 Phospho L aspartate + H + Nicotinamide adenine dinucleotide phosphate reduced => L Aspartate 4 semialdehyde + NADP+ + Phosphate  (cytoplasm)

3. L alanine transaminase, EC 2.6.1.2
   2_Oxoglutarate + L_Alanine <=> L_Glutamate + Pyruvate  (cytoplasm)

4. aspartate transaminase, EC 2.6.1.1
   L_Aspartate + 2_Oxoglutarate <=> L_Glutamate + Oxaloacetate  (cytoplasm)

5. L alanine transaminase mitochondrial, EC 2.6.1.2
   2_Oxoglutarate + L_Alanine <=> L_Glutamate + Pyruvate  (mitochondrion)

6. aspartate transaminase, EC 2.6.1.1
   2_Oxoglutarate + L_Aspartate <=> L_Glutamate + Oxaloacetate  (mitochondrion)

7. Alanyl tRNA synthetase, EC 6.1.1.7
   ATP + L_Alanine + tRNA Ala => AMP + Diphosphate + L Alanyl tRNA Ala  (cytoplasm)

8. asparagine synthase glutamine hydrolysing, EC 6.3.5.4
   H2O + L_Aspartate + ATP + L_Glutamine => H + AMP + Diphosphate + L_Glutamate + L_Asparagine  (cytoplasm)

9. aspartate transaminase peroxisomal, EC 2.6.1.1
   L_Aspartate + 2_Oxoglutarate <=> L_Glutamate + Oxaloacetate  (peroxisome)

10. Aspartyl tRNA synthetase, EC 6.1.1.12, 6.1.1.23
   L_Aspartate + ATP + tRNA Asp => AMP + Diphosphate + L Aspartyl tRNA Asp  (cytoplasm)

11. Aspartyl tRNA synthetase mitochondrial, EC 6.1.1.12, 6.1.1.23
   ATP + L_Aspartate + tRNA Asp => AMP + Diphosphate + L Aspartyl tRNA Asp  (mitochondrion)

12. carnitine O acetyltransferase
   Acetyl_CoA + L_Carnitine => Coenzyme_A + O_Acetylcarnitine  (cytoplasm)

13. homocysteine S methyltransferase, EC 2.1.1, 2.1.1.10
   S Adenosyl L methionine + L_Homocysteine => H + S Adenosyl L homocysteine + L_Methionine  (cytoplasm)

14. carnitine O aceyltransferase forward reaction mitochondrial
   Coenzyme_A + O_Acetylcarnitine => Acetyl_CoA + L_Carnitine  (mitochondrion)

15. carnitine O acetyltransferase reverse direction mitochondrial, EC 2.3.1.7
   Acetyl_CoA + L_Carnitine => Coenzyme_A + O_Acetylcarnitine  (mitochondrion)

Subsystem: Alanine and Aspartate Metabolism